Pseudomonas_E_iridis_S37_bc32_testmultiplegenomes (TheMEMOLab/SalmonMicrobialGenomeAtlas_SMGA): Exchange/demand reaction
Organism: an organism or community that the file does not name
135 reactions and 111 genes.

- ATP + H2O -> ADP + H+ + phosphate in the cytosol. Demand for ATP, Cytosolic, no gene assigned.
- -> DNA replication in the cytosol. DNA replication, encoded by (Pseudomonas_E_iridis_S37_bc32__testmultiplegenomes.RAST.CDS.2090 or Pseudomonas_E_iridis_S37_bc32__testmultiplegenomes.RAST.CDS.2519) or (Pseudomonas_E_iridis_S37_bc32__testmultiplegenomes.RAST.CDS.4923 and Pseudomonas_E_iridis_S37_bc32__testmultiplegenomes.RAST.CDS.3085 and Pseudomonas_E_iridis_S37_bc32__testmultiplegenomes.RAST.CDS.3439 and Pseudomonas_E_iridis_S37_bc32__testmultiplegenomes.RAST.CDS.3438 and (Pseudomonas_E_iridis_S37_bc32__testmultiplegenomes.RAST.CDS.3791 or Pseudomonas_E_iridis_S37_bc32__testmultiplegenomes.RAST.CDS.3790) and Pseudomonas_E_iridis_S37_bc32__testmultiplegenomes.RAST.CDS.903 and Pseudomonas_E_iridis_S37_bc32__testmultiplegenomes.RAST.CDS.1088 and Pseudomonas_E_iridis_S37_bc32__testmultiplegenomes.RAST.CDS.825 and Pseudomonas_E_iridis_S37_bc32__testmultiplegenomes.RAST.CDS.4539 and Pseudomonas_E_iridis_S37_bc32__testmultiplegenomes.RAST.CDS.5771 and (Pseudomonas_E_iridis_S37_bc32__testmultiplegenomes.RAST.CDS.5970 or Pseudomonas_E_iridis_S37_bc32__testmultiplegenomes.RAST.CDS.4922) and Pseudomonas_E_iridis_S37_bc32__testmultiplegenomes.RAST.CDS.4920 and (Pseudomonas_E_iridis_S37_bc32__testmultiplegenomes.RAST.CDS.5677 or Pseudomonas_E_iridis_S37_bc32__testmultiplegenomes.RAST.CDS.6015) and Pseudomonas_E_iridis_S37_bc32__testmultiplegenomes.RAST.CDS.3072) or Pseudomonas_E_iridis_S37_bc32__testmultiplegenomes.RAST.CDS.1264 or Pseudomonas_E_iridis_S37_bc32__testmultiplegenomes.RAST.CDS.3922 or Pseudomonas_E_iridis_S37_bc32__testmultiplegenomes.RAST.CDS.5572.
- -> Protein biosynthesis in the cytosol. Protein biosynthesis, encoded by (Pseudomonas_E_iridis_S37_bc32__testmultiplegenomes.RAST.CDS.3849 and Pseudomonas_E_iridis_S37_bc32__testmultiplegenomes.RAST.CDS.5641 and Pseudomonas_E_iridis_S37_bc32__testmultiplegenomes.RAST.CDS.5664 and Pseudomonas_E_iridis_S37_bc32__testmultiplegenomes.RAST.CDS.2937 and Pseudomonas_E_iridis_S37_bc32__testmultiplegenomes.RAST.CDS.5651 and Pseudomonas_E_iridis_S37_bc32__testmultiplegenomes.RAST.CDS.3806 and Pseudomonas_E_iridis_S37_bc32__testmultiplegenomes.RAST.CDS.5657 and Pseudomonas_E_iridis_S37_bc32__testmultiplegenomes.RAST.CDS.678 and Pseudomonas_E_iridis_S37_bc32__testmultiplegenomes.RAST.CDS.334 and Pseudomonas_E_iridis_S37_bc32__testmultiplegenomes.RAST.CDS.3886 and Pseudomonas_E_iridis_S37_bc32__testmultiplegenomes.RAST.CDS.4915 and Pseudomonas_E_iridis_S37_bc32__testmultiplegenomes.RAST.CDS.4914 and Pseudomonas_E_iridis_S37_bc32__testmultiplegenomes.RAST.CDS.5668 and Pseudomonas_E_iridis_S37_bc32__testmultiplegenomes.RAST.CDS.5654 and Pseudomonas_E_iridis_S37_bc32__testmultiplegenomes.RAST.CDS.5669 and Pseudomonas_E_iridis_S37_bc32__testmultiplegenomes.RAST.CDS.3925 and Pseudomonas_E_iridis_S37_bc32__testmultiplegenomes.RAST.CDS.5660 and Pseudomonas_E_iridis_S37_bc32__testmultiplegenomes.RAST.CDS.233 and Pseudomonas_E_iridis_S37_bc32__testmultiplegenomes.RAST.CDS.1364 and (Pseudomonas_E_iridis_S37_bc32__testmultiplegenomes.RAST.CDS.5774 or Pseudomonas_E_iridis_S37_bc32__testmultiplegenomes.RAST.CDS.5773) and Pseudomonas_E_iridis_S37_bc32__testmultiplegenomes.RAST.CDS.5636 and Pseudomonas_E_iridis_S37_bc32__testmultiplegenomes.RAST.CDS.5665 and Pseudomonas_E_iridis_S37_bc32__testmultiplegenomes.RAST.CDS.5648 and Pseudomonas_E_iridis_S37_bc32__testmultiplegenomes.RAST.CDS.5662 and Pseudomonas_E_iridis_S37_bc32__testmultiplegenomes.RAST.CDS.223 and Pseudomonas_E_iridis_S37_bc32__testmultiplegenomes.RAST.CDS.4540 and Pseudomonas_E_iridis_S37_bc32__testmultiplegenomes.RAST.CDS.5637 and Pseudomonas_E_iridis_S37_bc32__testmultiplegenomes.RAST.CDS.62 and Pseudomonas_E_iridis_S37_bc32__testmultiplegenomes.RAST.CDS.4385 and Pseudomonas_E_iridis_S37_bc32__testmultiplegenomes.RAST.CDS.5649 and Pseudomonas_E_iridis_S37_bc32__testmultiplegenomes.RAST.CDS.2933 and Pseudomonas_E_iridis_S37_bc32__testmultiplegenomes.RAST.CDS.5647 and Pseudomonas_E_iridis_S37_bc32__testmultiplegenomes.RAST.CDS.5627 and Pseudomonas_E_iridis_S37_bc32__testmultiplegenomes.RAST.CDS.61 and (Pseudomonas_E_iridis_S37_bc32__testmultiplegenomes.RAST.CDS.4087 or Pseudomonas_E_iridis_S37_bc32__testmultiplegenomes.RAST.CDS.3998) and Pseudomonas_E_iridis_S37_bc32__testmultiplegenomes.RAST.CDS.5574 and Pseudomonas_E_iridis_S37_bc32__testmultiplegenomes.RAST.CDS.5663 and (Pseudomonas_E_iridis_S37_bc32__testmultiplegenomes.RAST.CDS.2991 or Pseudomonas_E_iridis_S37_bc32__testmultiplegenomes.RAST.CDS.2992) and Pseudomonas_E_iridis_S37_bc32__testmultiplegenomes.RAST.CDS.5667 and Pseudomonas_E_iridis_S37_bc32__testmultiplegenomes.RAST.CDS.544 and Pseudomonas_E_iridis_S37_bc32__testmultiplegenomes.RAST.CDS.5642 and Pseudomonas_E_iridis_S37_bc32__testmultiplegenomes.RAST.CDS.3889 and Pseudomonas_E_iridis_S37_bc32__testmultiplegenomes.RAST.CDS.4538 and Pseudomonas_E_iridis_S37_bc32__testmultiplegenomes.RAST.CDS.5147 and Pseudomonas_E_iridis_S37_bc32__testmultiplegenomes.RAST.CDS.4906 and Pseudomonas_E_iridis_S37_bc32__testmultiplegenomes.RAST.CDS.5670 and Pseudomonas_E_iridis_S37_bc32__testmultiplegenomes.RAST.CDS.5655 and Pseudomonas_E_iridis_S37_bc32__testmultiplegenomes.RAST.CDS.4387 and Pseudomonas_E_iridis_S37_bc32__testmultiplegenomes.RAST.CDS.5656 and Pseudomonas_E_iridis_S37_bc32__testmultiplegenomes.RAST.CDS.4086 and Pseudomonas_E_iridis_S37_bc32__testmultiplegenomes.RAST.CDS.436 and Pseudomonas_E_iridis_S37_bc32__testmultiplegenomes.RAST.CDS.816 and Pseudomonas_E_iridis_S37_bc32__testmultiplegenomes.RAST.CDS.70 and Pseudomonas_E_iridis_S37_bc32__testmultiplegenomes.RAST.CDS.5661 and Pseudomonas_E_iridis_S37_bc32__testmultiplegenomes.RAST.CDS.1421 and Pseudomonas_E_iridis_S37_bc32__testmultiplegenomes.RAST.CDS.67 and Pseudomonas_E_iridis_S37_bc32__testmultiplegenomes.RAST.CDS.5653 and Pseudomonas_E_iridis_S37_bc32__testmultiplegenomes.RAST.CDS.5645 and Pseudomonas_E_iridis_S37_bc32__testmultiplegenomes.RAST.CDS.5650 and Pseudomonas_E_iridis_S37_bc32__testmultiplegenomes.RAST.CDS.4142 and Pseudomonas_E_iridis_S37_bc32__testmultiplegenomes.RAST.CDS.5659 and Pseudomonas_E_iridis_S37_bc32__testmultiplegenomes.RAST.CDS.5658 and Pseudomonas_E_iridis_S37_bc32__testmultiplegenomes.RAST.CDS.4388 and Pseudomonas_E_iridis_S37_bc32__testmultiplegenomes.RAST.CDS.5652 and Pseudomonas_E_iridis_S37_bc32__testmultiplegenomes.RAST.CDS.5672 and Pseudomonas_E_iridis_S37_bc32__testmultiplegenomes.RAST.CDS.232 and Pseudomonas_E_iridis_S37_bc32__testmultiplegenomes.RAST.CDS.4088 and Pseudomonas_E_iridis_S37_bc32__testmultiplegenomes.RAST.CDS.5146 and Pseudomonas_E_iridis_S37_bc32__testmultiplegenomes.RAST.CDS.5646 and Pseudomonas_E_iridis_S37_bc32__testmultiplegenomes.RAST.CDS.2935 and Pseudomonas_E_iridis_S37_bc32__testmultiplegenomes.RAST.CDS.2932 and Pseudomonas_E_iridis_S37_bc32__testmultiplegenomes.RAST.CDS.2934 and Pseudomonas_E_iridis_S37_bc32__testmultiplegenomes.RAST.CDS.4924) or Pseudomonas_E_iridis_S37_bc32__testmultiplegenomes.RAST.CDS.3788 or Pseudomonas_E_iridis_S37_bc32__testmultiplegenomes.RAST.CDS.169 or Pseudomonas_E_iridis_S37_bc32__testmultiplegenomes.RAST.CDS.5635 or Pseudomonas_E_iridis_S37_bc32__testmultiplegenomes.RAST.CDS.5638.
- -> RNA transcription in the cytosol. RNA transcription, encoded by Pseudomonas_E_iridis_S37_bc32__testmultiplegenomes.RAST.CDS.883 and (Pseudomonas_E_iridis_S37_bc32__testmultiplegenomes.RAST.CDS.5969 or Pseudomonas_E_iridis_S37_bc32__testmultiplegenomes.RAST.CDS.5571) and Pseudomonas_E_iridis_S37_bc32__testmultiplegenomes.RAST.CDS.4925 and Pseudomonas_E_iridis_S37_bc32__testmultiplegenomes.RAST.CDS.4147 and (Pseudomonas_E_iridis_S37_bc32__testmultiplegenomes.RAST.CDS.5639 or Pseudomonas_E_iridis_S37_bc32__testmultiplegenomes.RAST.CDS.5640) and (Pseudomonas_E_iridis_S37_bc32__testmultiplegenomes.RAST.CDS.5639 or Pseudomonas_E_iridis_S37_bc32__testmultiplegenomes.RAST.CDS.5640) and Pseudomonas_E_iridis_S37_bc32__testmultiplegenomes.RAST.CDS.3914 and Pseudomonas_E_iridis_S37_bc32__testmultiplegenomes.RAST.CDS.5671.
Boundary reactions, cytosol, leaves the system: 5-deoxyribose; 5-Methylthio-D-ribose; KDO(2)-lipid IV(A) with laurate.
Boundary reactions, extracellular space, both ways: 2-Hydroxyphenylacetate; 4-Aminobutanoate; 4-hydroxybenzoate; Malonate; Acetoacetate; Acetaldehyde; N-acetyl-D-glucosamine; Adenine; Adenosylcobalamin; 2-Oxoglutarate; D-Alanyl-D-alanine; Allantoin; L-arabinose; Arbutin; L-arginine; L-aspartate; (R)-3-hydroxybutyrate; Biotin; Butyrate; butanesulfonate; benzoate; Benzamide; calcium(2+); Cob(I)alamin; Cadmium; L-cysteinylglycine; Choline; Citrate; Chloride; Carbon dioxide; Co2+; L-Carnitine; cytosine; Cu2+; Cytidine; 2-deoxyadenosine; Ethanolamine; ethanesulfonate; Ethanol; Fe2+; Fe3+; D-Fructose; Fumarate; D-Galactonate; galactitol; D-Glucosamine; glycolaldehyde; D-glucose; D-glucarate(2-); L-glutamine; L-glutamate; glycine betaine; Glycerol; Glycerol 3-phosphate; Guanosine; proton; Water; Hexadecanoate (n-C16:0); hexanesulfonate; Hg2+; L-histidine; L-isoleucine; Inosine; Isethionic acid; potassium; D-lactate; L-lactate; L-leucine; L-lysine; D-Malate; L-malate; Maltose; Maltohexaose; maltotriose; D-Mannose; D-Methionine; L-methionine; L-methionine-R-sulfoxide; L-Methionine Sulfoxide; magnesium; Mn2+; D-Mannitol; methanesulfonate; Sodium; Ammonium; nickel; NMN; Nitrite; Nitrate; O2; octadecanoate (n-C18:0); Ornithine; oxalate(2-); Lead; L-phenylalanine; Protoheme; hydrogenphosphate; (R)-Pantothenate; Diphosphate; Phosphonate; L-proline; Putrescine; D-ribose; Riboflavin; Salicin; D-glucitol; L-serine; Siroheme; sulfate; Spermidine; Succinate; Sucrose; sulfoacetate; Thiamin; Thymidine; Trehalose; L-tryptophan; thiosulfate(2-); tetradecanoate (n-C14:0); L-tyrosine; uracil; Urea; Uridine; L-valine; Xanthine; aldehydo-D-xylose; Zinc.
Boundary reactions, cytosol, both ways: Produced biomass.